Reactions with no subsystem in an organism or community that the file does not name (part 5 of 6)
Subsystem of Terrimonas (asaldivar93/cobra), a genome-scale metabolic model of an organism or community that the file does not name. It holds 1161 reactions and 2631 genes.

- TRNA(Pro) + L-Proline + ATP ⇌ L-Prolyl-tRNA(Pro) + Diphosphate + AMP in the cytosol. _PROLINE__TRNA_LIGASE_RXN_Teas, encoded by EG10770.
- L-Proline → (2R)-pyrrolidine-2-carboxylic acid in the cytosol. _PROLINE_RACEMASE_RXN_Teas, encoded by G-9587.
- (2R)-pyrrolidine-2-carboxylic acid + a PrdC protein with thiol/selenol residues ⇌ 5-Aminopentanoate + a PrdC protein with a selenide-sulfide bridge in the cytosol. _12141_RXN_Teas, encoded by G-88 or G-320.
- 0.000475423 L-Alanine + 0.000225199 L-Arginine + 0.000236767 L-Asparagine + 0.000279267 1-deoxy-1-(N6-lysino)-D-fructose + 4.5895e-05 L-Cysteine + 0.000416293 L-Glutamate + 0.000178292 L-Glutamine + 9.11846e-05 L-Histidine + 0.000469657 Glycine + 0.00024788 L-Isoleucine + 0.000364381 L-Leucine + 0.000263043 L-Lysine + 0.000183731 L-Phenylalanine + 0.000206267 L-Proline + 0.000221448 L-Serine + 0.000253423 L-Threonine + 7.34606e-05 L-Tryptophan + 0.000130224 L-Tyrosine + 0.000350543 L-Valine → Amino_Acids in the cytosol. _BM_Amino_Acids_Teas, no gene assigned.
- L-Glutamate 5-semialdehyde ⇌ PROTON cy + H2O + (2S)-3,4-dihydro-2H-pyrrole-2-carboxylate in the cytosol. _SPONTPRO_RXN_Teas, no gene assigned.
- (2R,4S)-2,4-diaminopentanoate + H2O + NAD+ ⇌ (2R)-2-amino-4-oxopentanoate + Ammonia + NADH + PROTON cy in the cytosol. _24_DIAMINOPENTANOATE_DEHYDROGENASE_RXN_Teas, encoded by G-11571.
- CoA + (2R)-2-amino-4-oxopentanoate → Acetyl-CoA + D-Alanine in the cytosol. _AKPTHIOL_RXN_Teas, encoded by G-11572 or G-11573.
- Acetyl-CoA + a [carboxyl-carrier protein dimer]-N6-carboxybiotinyl-L-lysine ⇌ Malonyl-CoA + a [biotin carboxyl-carrier-protein dimer]-N6-biotinyl-L-lysine in the cytosol. _RXN0_5055_Teas, encoded by HS05598 or HS01211 or G185E-7559 or G185E-6463 or G-10369 or G-10368 or G-10367 or G-15073 or G-15074 or G-10474 or G-10475 or G-10476 or AT2G38040 or ATCG00500 or EG10217 or EG11647.
- a [biotin carboxyl-carrier-protein dimer]-N6-biotinyl-L-lysine + Bicarbonate + ATP → Phosphate + a [carboxyl-carrier protein dimer]-N6-carboxybiotinyl-L-lysine + ADP + PROTON cy in the cytosol. _BIOTIN_CARBOXYL_RXN_Teas, encoded by HS05598 or HS01211 or G-10369 or G-10368 or G-10367 or G-15076 or G-10474 or G-10475 or G-10476 or AT5G35360 or EG10276.
- 2 [corrinoid adenosyltranferase]-cob(II)inamide + FADH2 ⇌ 2 [corrinoid adenosyltranferase]-cob(I)inamide + FAD + 2 PROTON cy in the cytosol. _RXN_19338_Teas, encoded by G-10061 or G-11346.
- 2 ATP + 2 [corrinoid adenosyltranferase]-cob(I)inamide → 2 5'-deoxy-5'-adenosylcobinamide + 2 a + 2 Inorganic triphosphate in the cytosol. _RXN_19343_Teas, encoded by G-10061 or G-11346.
- 5'-deoxy-5'-adenosylcobinamide + H2O → (2R)-(-)-2-hydroxypropylamine + Adenosyl-cobyric acid in the cytosol. _R346_RXN_Teas, encoded by G-11339 or G-11342.
- (2R)-(-)-2-hydroxypropylamine + Adenosyl-cobyric acid + ATP → PROTON cy + ADP + Phosphate + 5'-deoxy-5'-adenosylcobinamide in the cytosol. _63110_RXN_Teas, no gene assigned.
- PROTON cy + Prephenate → 2-oxo-3-phenylpropanoate + H2O + CO2 in the cytosol. _PREPHENATEDEHYDRAT_RXN_Teas, encoded by G-287 or G-14927 or EG10707.
- Acetyl-CoA + Malonyl-[acyl-carrier protein] + PROTON cy ⇌ an acetoacetyl-[acp] + CoA + CO2 in the cytosol. _231180_RXN_Teas, encoded by G-8322 or G185E-6762 or G-15300 or EG10277.
- an acetoacetyl-[acp] + NADPH + PROTON cy ⇌ (R)-3-Hydroxybutanoyl-[acyl-carrier protein] + NADP+ in the cytosol. _RXN_9514_Teas, encoded by AT1G24360 or G185E-6762 or HS03575 or HS07256 or EG11318.
- (R)-3-Hydroxybutanoyl-[acyl-carrier protein] ⇌ H2O + trans-but-2-enoyl-[acp] in the cytosol. _4_2_1_58_RXN_Teas, encoded by G185E-6762 or G66-33210 or EG11284.
- trans-but-2-enoyl-[acp] + NADH + PROTON cy ⇌ Butyryl-ACP (n-C4:0ACP) + NAD+ in the cytosol. _RXN_9657_Teas, encoded by G-10792 or G185E-6762 or G-15301 or G-15302 or EG11528.
- L-Idonate + NAD+ ⇌ 5-Dehydro-D-gluconate + NADH + PROTON cy in the cytosol. _111264_RXN_Teas, encoded by G7893.
- 5-Dehydro-D-gluconate + NADH + PROTON cy ⇌ D-Gluconate + NAD+ in the cytosol. _GLUCONATE_5_DEHYDROGENASE_RXN_Teas, encoded by G7892.
- ATP + D-Gluconate → PROTON cy + 6-Phospho-D-gluconate + ADP in the cytosol. _GLUCONOKIN_RXN_Teas, encoded by HS14230 or EG12629 or EG12152.
- 6-Phospho-D-gluconate → 2-Dehydro-3-deoxy-D-gluconate 6-phosphate + H2O in the cytosol. _PGLUCONDEHYDRAT_RXN_Teas, encoded by EG10257.
- 6-Phospho-D-gluconate + NADP+ → D-Ribulose 5-phosphate + CO2 + NADPH in the cytosol. _RXN_9952_Teas, encoded by G-5301 or HS06949 or EG10411.
- PROTON cy + 1-deoxy-1-(N6-lysino)-D-fructose → Beta-Alanine + CO2 in the cytosol. _ASPDECARBOX_RXN_Teas, encoded by G-9457 or EG11747.
- (S)-S-adenosyl-L-methionine + PROTON cy → CO2 + S-Adenosylmethioninamine in the cytosol. _SAMDECARB_RXN_Teas, encoded by G-8991 or HS04667 or YOL052C or EG10962.
- Putrescine + S-Adenosylmethioninamine ⇌ PROTON cy + Spermidine + 5-Methylthioadenosine in the cytosol. _SPERMIDINESYN_RXN_Teas, encoded by G-275 or HS04027 or YPR069C or EG10963.
- 1,5-Diaminopentane + S-Adenosylmethioninamine ⇌ PROTON cy + N-3-aminopropyl-1,5-diaminopentane + 5-Methylthioadenosine in the cytosol. _RXN0_5217_Teas, encoded by EG10963.
- PROTON cy + Ornithine → CO2 + Putrescine in the cytosol. _ORNDECARBOX_RXN_Teas, encoded by G-19 or HS03935 or G-11436 or G-11437 or G-11438 or YKL184W or EG10964 or EG10961.
- Putrescine + L-Glutamate + ATP ⇌ PROTON cy + N(5)-(4-aminobutyl)-L-glutamine + ADP + Phosphate in the cytosol. _RXN0_3901_Teas, encoded by G6644.
- N(5)-(4-aminobutyl)-L-glutamine + H2O + O2 → Gamma-glutamyl-gamma-butyraldehyde + Hydrogen peroxide + Ammonia in the cytosol. _RXN0_3921_Teas, encoded by EG11822.
- Gamma-glutamyl-gamma-butyraldehyde + NAD+ + H2O → Gamma-glutamyl-gamma aminobutyric acid + NADH + 2 PROTON cy in the cytosol. _RXN0_3922_Teas, encoded by EG10036.
- Gamma-glutamyl-gamma aminobutyric acid + H2O → L-Glutamate + 4-Aminobutanoate in the cytosol. _RXN0_3942_Teas, encoded by G6645.
- 4-Aminobutanoate + 2-Oxoglutarate ⇌ Succinic semialdehyde + L-Glutamate in the cytosol. _GABATRANSAM_RXN_Teas, encoded by G-8992 or HS02477 or YGR019W or G-11472 or G6646 or EG10361.
- Ammonia + L-Glutamate + ATP → PROTON cy + L-Glutamine + ADP + Phosphate in the cytosol. _GLUTAMINESYN_RXN_Teas, encoded by AT5G37600 or AT1G66200 or AT3G17820 or AT5G16570 or AT5G35630 or YPR035W or HS06066 or G-10006 or G-10248 or SYNPCC7942_2156 or SYNPCC7942_2296 or SYNPCC7942_0169 or G-14574 or EG10383.
- 2 ATP + L-Glutamine + Bicarbonate + H2O → 2 ADP + Carbamoyl phosphate + L-Glutamate + 2 PROTON cy + Phosphate in the cytosol. _CARBPSYN_RXN_Teas, encoded by EG10135 or EG10134 or YOR303W or YJR109C or YJL130C or BSU15510 or BSU15520 or HS01483 or G-297 or G-296.
- Carbamoyl phosphate + ADP ⇌ Carbamate + ATP in the cytosol. _RXN_14196_Teas, encoded by G-44130 or G-150.
- Carbamate + 2 PROTON cy → Ammonia + CO2 in the cytosol. _RXN0_5222_Teas, encoded by G-14985.
- Chorismate + L-Glutamine ⇌ 4-amino-4-deoxychorismate + L-Glutamate in the cytosol. _PABASYN_RXN_Teas, encoded by G-58846 or G-12101 or AT2G28880 or G-12529 or EG10682 or EG10683.
- 4-amino-4-deoxychorismate → PROTON cy + 4-Aminobenzoate + Pyruvate in the cytosol. _ADCLY_RXN_Teas, encoded by G-6741 or AT5G57850 or G-27137 or G-27138 or EG11493.
- 2 PROTON cy + N-Carbamoylputrescine + H2O → Putrescine + CO2 + Ammonia in the cytosol. _N_CARBAMOYLPUTRESCINE_AMIDASE_RXN_Teas, encoded by G-1261 or G-37 or G-15133.
- Putrescine + 2-Oxoglutarate → 4-Aminobutanal + L-Glutamate in the cytosol. _PUTTRANSAM_RXN_Teas, encoded by G7596.
- 4-Aminobutanal + NAD+ + H2O → 4-Aminobutanoate + NADH + 2 PROTON cy in the cytosol. _AMINOBUTDEHYDROG_RXN_Teas, encoded by G-5 or AT3G48170 or HS06992 or EG10036 or G6755.
- PROTON cy + L-Arginine → CO2 + Agmatine in the cytosol. _ARGDECARBOX_RXN_Teas, encoded by G-273 or G-7 or G-11428 or G-11429 or G-11430 or G-11431 or G-11432 or G-14582 or G-15131 or HS06971 or EG11501 or EG10959.
- H2O + Agmatine → Ammonia + N-Carbamoylputrescine in the cytosol. _AGMATINE_DEIMINASE_RXN_Teas, encoded by G-1821 or G-29 or G-15132.
- H2O + Agmatine → Urea + Putrescine in the cytosol. _AGMATIN_RXN_Teas, encoded by G-274 or HS04051 or EG10960.
- D-Ribose 5-phosphate + ATP ⇌ PROTON cy + 5-Phospho-alpha-D-ribose 1-diphosphate + AMP in the cytosol. _PRPPSYN_RXN_Teas, encoded by G-157 or HS07410 or HS02317 or HS11931 or EG10774.
- 1-{4-[(6S,6aR,7R)-3-amino-6,7-dimethyl-1-oxo-1,2,5,6,6a,7-hexahydro-8H-imidazo[1,5-f]pteridin-10-ium-8-yl]phenyl}-1-deoxy-5-O-(5-O-{[(1S)-1,3-dicarboxypropoxy](hydroxy)phosphoryl}-alpha-D-ribofuranosyl)-D-ribitol + H2O ⇌ PROTON cy + 5-Formyl-5,6,7,8-tetrahydromethanopterin in the cytosol. _35427_RXN_Teas, encoded by G-353 or G-3061.
- 5-Formyl-5,6,7,8-tetrahydromethanopterin + H2O → PROTON cy + Formate + 5,6,7,8-tetrahydromethanopterin in the cytosol. _RXN_2884_Teas, encoded by G-3103 or G-3102 or G-3101 or G-3104.
- Formate + NAD+ → CO2 + NADH in the cytosol. _1212_RXN_Teas, encoded by G-3266 or G-3262 or G-3261 or G-14998 or G-55053 or G-55054 or AT5G14780.
- L-Aspartate 4-semialdehyde + NADH + PROTON cy ⇌ L-Homoserine + NAD+ in the cytosol. _HOMOSERDEHYDROG_RXN_Teas, encoded by EG10590 or EG10998.
- L-Homoserine + Acetyl-CoA ⇌ O Acetyl L homoserine + CoA in the cytosol. _HOMOSERINE_O_ACETYLTRANSFERASE_RXN_Teas, encoded by YNL277W or G-7084 or G-7144 or G-15490.
- O Acetyl L homoserine + Hydrogen sulfide → PROTON cy + L-Homocysteine + Acetate in the cytosol. _ACETYLHOMOSER_CYS_RXN_Teas, encoded by YLR303W or G-7085 or G18NG-10215.
- 5 Methyltetrahydropteroyltri L glutamate + L-Homocysteine → Tetrahydropteroyltri L glutamate + L-Methionine in the cytosol. _HOMOCYSMET_RXN_Teas, encoded by YER091C or G-7121 or AT5G17920 or AT3G03780 or G-9131 or G18NG-10711 or G-11130 or EG10584.
- formylmethionine tRNA + L-Methionine + ATP ⇌ L-methionyl-tRNAfmet + Diphosphate + AMP in the cytosol. _RXN_16165_Teas, encoded by EG10586.
- TRNA(Met) + L-Methionine + ATP ⇌ L-Methionyl-tRNA (Met) + Diphosphate + AMP in the cytosol. _METHIONINE__TRNA_LIGASE_RXN_Teas, encoded by EG10586.
- ATP + L-Methionine + H2O ⇌ (S)-S-adenosyl-L-methionine + Phosphate + Diphosphate in the cytosol. _S_ADENMETSYN_RXN_Teas, encoded by YLR180W or YDR502C or AT1G02500 or G-6542 or G-9126 or G-10634 or G-11129 or HP0197 or HS07715 or HS09847 or HS00531 or EG10589.
- (S)-S-adenosyl-L-methionine + 6-[(4R,5R)-2-oxo-5-(sulfanylmethyl)imidazolidin-4-yl]hexanoic acid → Biotin + 5'-Deoxyadenosine + L-Methionine + PROTON cy in the cytosol. _RXN_17473_Teas, encoded by G-80657 or G-301 or AT2G43360 or EG10118.
- a [biotin carboxyl-carrier protein]-L-lysine + Biotin + ATP → Diphosphate + AMP + a [biotin carboxyl-carrier protein]-N6-biotinyl-L-lysine + PROTON cy in the cytosol. _BIOTINLIG_RXN_Teas, encoded by AT2G25710 or EG10123.
- 2 a [biotin carboxyl-carrier protein]-N6-biotinyl-L-lysine → a [biotin carboxyl-carrier-protein dimer]-N6-biotinyl-L-lysine in the cytosol. _RXN_7101_Teas, no gene assigned.
- NADH + 2-Oxoglutarate + Ammonia + PROTON cy → NAD+ + H2O + L-Glutamate in the cytosol. _GLUTAMATE_DEHYDROGENASE_NADP__RXN_Teas, encoded by G-205 or HS07548 or HS00018 or G-11934.
- ATP + UTP + L-Glutamine + H2O ⇌ 2 PROTON cy + ADP + Phosphate + CTP + L-Glutamate in the cytosol. _CTPSYN_RXN_Teas, encoded by EG10810 or BSU37150 or HS00585 or HS10382.
- H2O + CTP → PROTON cy + Phosphate + CDP in the cytosol. _RXN_12195_Teas, encoded by HS06064 or G-15527.
- CDP + Reduced thioredoxin → DCDP + Oxidized thioredoxin + H2O in the cytosol. _CDPREDUCT_RXN_Teas, encoded by G-12120 or G-12124 or G-12125 or HS10398 or HS09541 or AT3G23580 or AT2G21790 or YER070W or YGR180C or YJL026W or EG10661 or EG10660.
- 3'-Phosphoadenylyl sulfate + Reduced thioredoxin ⇌ Adenosine 3',5'-bisphosphate + Oxidized thioredoxin + 2 PROTON cy + Sulfite in the cytosol. _1848_RXN_Teas, encoded by YPR167C or EG10189.
- Adenosine 3',5'-bisphosphate + H2O → Phosphate + AMP in the cytosol. _325_BISPHOSPHATE_NUCLEOTIDASE_RXN_Teas, encoded by EG10043.
- Oxidized thioredoxin + NADPH + PROTON cy → Reduced thioredoxin + NADP+ in the cytosol. _THIOREDOXIN_REDUCT_NADPH_RXN_Teas, encoded by G-195 or G-11627 or EG11032.
- UDP + Reduced thioredoxin → DUDP + Oxidized thioredoxin + H2O in the cytosol. _UDPREDUCT_RXN_Teas, encoded by HS10398 or HS09541 or AT3G23580 or AT2G21790 or YER070W or YGR180C or YJL026W or EG10661 or EG10660.
- ADP + Reduced thioredoxin → DADP + Oxidized thioredoxin + H2O in the cytosol. _ADPREDUCT_RXN_Teas, encoded by HS10398 or HS09541 or AT3G23580 or AT2G21790 or YER070W or YGR180C or YJL026W or EG10661 or EG10660.
- ADP + Reduced-NrdH-Proteins ⇌ DADP + Oxidized-NrdH-Proteins + H2O in the cytosol. _RXN0_747_Teas, encoded by G-10550 or G-10551 or EG12381 or EG20257.
- GDP + Reduced-NrdH-Proteins ⇌ DGDP + Oxidized-NrdH-Proteins + H2O in the cytosol. _RXN0_748_Teas, encoded by G-10550 or G-10551 or EG12381 or EG20257.
- GDP + Reduced thioredoxin → DGDP + Oxidized thioredoxin + H2O in the cytosol. _GDPREDUCT_RXN_Teas, encoded by HS10398 or HS09541 or AT3G23580 or AT2G21790 or YER070W or YGR180C or YJL026W or EG10661 or EG10660.
- (3E)-2-oxohex-3-enedioic acid + PROTON cy → (2Z)-2-hydroxypenta-2,4-dienoic acid + CO2 in the cytosol. _41177_RXN_Teas, encoded by G-9773 or G-10165 or G-11252 or G-11545 or G-11246.
- (2Z)-2-hydroxypenta-2,4-dienoic acid + H2O → (4S)-4-hydroxy-2-ketopentanoate in the cytosol. _2_OXOPENT_4_ENOATE_HYDRATASE_RXN_Teas, encoded by G-2483 or G-519 or G-8867 or G-11247 or G-15004 or M013.
- (E,E)-2-amino-3-(3-oxoprop-1-enyl)but-2-enedioate + PROTON cy → (2Z,4E)-2-amino-6-oxohexa-2,4-dienoate + CO2 in the cytosol. _AMINO_CARBOXYMUCONATE_SEMIALDEHYDE_RXN_Teas, encoded by G-10162 or HS14455 or G-12005.
- (2Z,4E)-2-amino-6-oxohexa-2,4-dienoate + NAD+ + H2O → 2-Aminomuconate + NADH + 2 PROTON cy in the cytosol. _12132_RXN_Teas, encoded by G-10140 or G-10163 or G-11250 or G-10158 or HS04229.
- H2O + 2-Aminomuconate → (3E)-2-oxohex-3-enedioic acid + Ammonia in the cytosol. _35995_RXN_Teas, encoded by G-10164 or G-11251.
- PROTON cy + H2O + Cytidine → Uridine + Ammonia in the cytosol. _CYTIDEAM2_RXN_Teas, encoded by AT2G19570 or HS08334 or YLR245C or BSU25300 or EG10137.
- Uridine + H2O → D-Ribose + Uracil in the cytosol. _URIDINE_NUCLEOSIDASE_RXN_Teas, encoded by AT2G36310 or YDR400W or EG11082 or EG12030 or G6358.
- ATP + D-Ribose ⇌ D-Ribose 5-phosphate + ADP + PROTON cy in the cytosol. _RIBOKIN_RXN_Teas, encoded by AT1G17160 or EG10818.
- D-Ribose 5-phosphate + ATP ⇌ ADP + 1,5-di-O-phosphonato-alpha-D-ribofuranose + PROTON cy in the cytosol. _PHOSPHORIBOKINASE_RXN_Teas, no gene assigned.
- PROTON cy + 2-GDP-(2S,3S,6R)-3-hydroxy-5-amino-6-methyl-3,6-dihydro-2H-pyran ⇌ 2-GDP-(2S,3S,6R)-3-hydroxy-5-imino-6-methyloxane in the cytosol. _RXN_15217_Teas, no gene assigned.
- 2-GDP-(2S,3S,6R)-3-hydroxy-5-imino-6-methyloxane + H2O ⇌ ACAXSHCRYZSKNE-FFJBUIDMSA-L + Ammonia in the cytosol. _RXN_15218_Teas, no gene assigned.
- ACAXSHCRYZSKNE-FFJBUIDMSA-L + NADH + PROTON cy ⇌ GDP-beta-L-colitose + NAD+ in the cytosol. _RXN_8955_Teas, encoded by G-10353.
- GDP-4-dehydro-beta-L-fucose + NADPH + PROTON cy ⇌ GDP-beta-L-fucose + NADP+ in the cytosol. _FCLREDUCT_RXN_Teas, encoded by AT1G73250 or EG11788.
- (2S,3S,4R,5R,6R)-5-acetamido-6-({[({[(2R,3S,4R,5R)-5-(2,4-dioxo-3,4-dihydropyrimidin-1(2H)-yl)-3,4-dihydroxytetrahydrofuran-2-yl]methoxy}phosphinato)oxy]phosphinato}oxy)-3,4-dihydroxytetrahydro-2H-pyran-2-carboxylate + NAD+ ⇌ FQYJGWJSECSVLP-AZKAKUJRSA-K + NADH + PROTON cy in the cytosol. _RXN_13585_Teas, encoded by G-15293.
- FQYJGWJSECSVLP-AZKAKUJRSA-K + L-Glutamate → (2S,3S,4R,5R,6R)-5-(acetylamino)-4-ammonio-6-({[({[(2R,3S,4R,5R)-5-(2,4-dioxo-3,4-dihydropyrimidin-1(2H)-yl)-3,4-dihydroxytetrahydrofuran-2-yl]methoxy}phosphinato)oxy]phosphinato}oxy)-3-hydroxytetrahydro-2H-pyran-2-carboxylate + 2-Oxoglutarate in the cytosol. _RXN_13596_Teas, encoded by G-15294.
- (2S,3S,4R,5R,6R)-5-(acetylamino)-4-ammonio-6-({[({[(2R,3S,4R,5R)-5-(2,4-dioxo-3,4-dihydropyrimidin-1(2H)-yl)-3,4-dihydroxytetrahydrofuran-2-yl]methoxy}phosphinato)oxy]phosphinato}oxy)-3-hydroxytetrahydro-2H-pyran-2-carboxylate + Acetyl-CoA ⇌ GZLIMKLKXDFTJR-LTMKHLKMSA-N + CoA + PROTON cy in the cytosol. _RXN_13589_Teas, encoded by G-15295.
- GZLIMKLKXDFTJR-LTMKHLKMSA-N ⇌ GZLIMKLKXDFTJR-ZVWGYSLJSA-N in the cytosol. _51323_RXN_Teas, encoded by G-15296.
- UDP-2-acetamido-2,6-dideoxy-alpha-D-xylo-hex-4-ulose + NADH + PROTON cy ⇌ CPD-15648 + NAD+ in the cytosol. _RXN_14769_Teas, encoded by G-17661.
- UDP-2-acetamido-2,6-dideoxy-alpha-D-xylo-hex-4-ulose + NADH + PROTON cy ⇌ CPD-15647 + NAD+ in the cytosol. _RXN_14767_Teas, encoded by G-17660 or G-27203.
- UDP-2-acetamido-2,6-dideoxy-beta-L-lyxo-hex-4-ulose + NADH + PROTON cy ⇌ CPD-15645 + NAD+ in the cytosol. _RXN_14763_Teas, encoded by G-17663.
- CPD-15645 ⇌ CPD-15646 in the cytosol. _RXN_14764_Teas, encoded by G-17662.
- UDP-2-acetamido-2,6-dideoxy-beta-L-lyxo-hex-4-ulose + NADH + PROTON cy ⇌ INJACODUUNZJCO-GOGQOHCTSA-L + NAD+ in the cytosol. _RXN_14760_Teas, encoded by G-17656.
- INJACODUUNZJCO-GOGQOHCTSA-L ⇌ INJACODUUNZJCO-NAGKVERXSA-L in the cytosol. _RXN_14761_Teas, encoded by G-17657.
- PROTON cy + H2O + Deoxyadenosine → Ammonia + Deoxyinosine in the cytosol. _ADDALT_RXN_Teas, encoded by HS02191 or EG10030.
- 1-O-phosphono-alpha-D-glucopyranose + UTP + PROTON cy ⇌ UDPglucose + Diphosphate in the cytosol. _GLUC1PURIDYLTRANS_RXN_Teas, encoded by G-146 or AT3G03250 or BSU35670 or G-8664 or HS10006 or MGI:2183447 or AT5G52560 or YKL035W or G-12068 or AT2G35020 or G-43855 or G-44003 or G-44701 or EG11319.
- HSCJRCZFDFQWRP-ABVWGUQPSA-L ⇌ UDPglucose in the cytosol. _UDPGLUCEPIM_RXN_Teas, encoded by G-4662 or AT1G12780 or BSU38860 or HS04117 or G-43852 or G-43853 or G185E-7913 or EG10362.
- UDPglucose + Alpha-D-Galactose 1-phosphate ⇌ HSCJRCZFDFQWRP-ABVWGUQPSA-L + 1-O-phosphono-alpha-D-glucopyranose in the cytosol. _GALACTURIDYLYLTRANS_RXN_Teas, encoded by G-12067 or HS06274 or EG10366.
- H2O + 1-O-phosphono-alpha-D-glucopyranose → Phosphate + D-Glucose in the cytosol. _GLUCOSE_1_PHOSPHAT_RXN_Teas, encoded by EG10033 or EG11850.
- D-Glucose + ATP → D-Glucose 6-phosphate + ADP + PROTON cy in the cytosol. _GLUCOKIN_RXN_Teas, encoded by G-4481 or G-4581 or HS02935 or YCL040W or G-14845 or G-4621 or HS08136 or HS08399 or HS08548 or G-9868 or AT2G19860 or AT4G29130 or EG12957.
- L-Lysine + PROTON cy → 1,5-Diaminopentane + CO2 in the cytosol. _LYSDECARBOX_RXN_Teas, encoded by G-9554 or SCO2782 or G-11637 or G-11647 or G6094 or EG10131.
- Mma + 2 Oxidized-Amicyanins + H2O ⇌ Ammonia + Formaldehyde + 2 PROTON cy + 2 Reduced amicyanin in the cytosol. _RXN_2841_Teas, encoded by G-2962 or G-2961 or G-2966 or G-2965 or G-2968 or G-2967 or G-2970 or G-2969.
- Formaldehyde + 5,6,7,8-tetrahydromethanopterin → 1-{4-[(6S,6aR,7R)-3-amino-6,7-dimethyl-1-oxo-1,2,5,6,6a,7-hexahydroimidazo[1,5-f]pteridin-8(9H)-yl]phenyl}-1-deoxy-5-O-(5-O-{[(1S)-1,3-dicarboxypropoxy](hydroxy)phosphoryl}-alpha-D-ribofuranosyl)-D-ribitol + H2O in the cytosol. _RXN_2882_Teas, encoded by G-3041.
- 1-{4-[(6S,6aR,7R)-3-amino-6,7-dimethyl-1-oxo-1,2,5,6,6a,7-hexahydroimidazo[1,5-f]pteridin-8(9H)-yl]phenyl}-1-deoxy-5-O-(5-O-{[(1S)-1,3-dicarboxypropoxy](hydroxy)phosphoryl}-alpha-D-ribofuranosyl)-D-ribitol + NAD+ ⇌ 1-{4-[(6S,6aR,7R)-3-amino-6,7-dimethyl-1-oxo-1,2,5,6,6a,7-hexahydro-8H-imidazo[1,5-f]pteridin-10-ium-8-yl]phenyl}-1-deoxy-5-O-(5-O-{[(1S)-1,3-dicarboxypropoxy](hydroxy)phosphoryl}-alpha-D-ribofuranosyl)-D-ribitol + NADH in the cytosol. _RXN_2883_Teas, encoded by G-3001 or G-3082 or G-3105.
- Formaldehyde + NAD+ + H2O → Formate + NADH + 2 PROTON cy in the cytosol. _FORMALDEHYDE_DEHYDROGENASE_RXN_Teas, encoded by G-3161 or G18NG-12413.
- Adenosine 5'-phosphosulfate + ATP ⇌ PROTON cy + 3'-Phosphoadenylyl sulfate + ADP in the cytosol. _ADENYLYLSULFKIN_RXN_Teas, encoded by YKL001C or AT2G14750 or AT4G39940 or HS07544 or HS06566 or EG10185.
- PROTON cy + Sulfate + ATP → Adenosine 5'-phosphosulfate + Diphosphate in the cytosol. _SULFATE_ADENYLYLTRANS_RXN_Teas, encoded by YJR010W or AT3G22890 or AT4G14680 or AT5G43780 or AT1G19920 or G-9568 or G-9596 or G-12367 or G-12420 or G-12421 or HS07544 or HS06566 or G-18001 or G-18002 or EG10194 or EG10186.
- ATP + 1-deoxy-1-(N6-lysino)-D-fructose + Ammonia ⇌ Diphosphate + AMP + L-Asparagine + PROTON cy in the cytosol. _ASNSYNA_RXN_Teas, encoded by EG10092 or EG10091.
- TRNA(Asn) + L-Asparagine + ATP ⇌ L-Asparaginyl-tRNA(Asn) + Diphosphate + AMP in the cytosol. _ASPARAGINE__TRNA_LIGASE_RXN_Teas, encoded by G-10743 or EG10094.
- UDPglucose + 2 NAD+ + H2O ⇌ 2 NADH + 3 PROTON cy + UDP-D-glucuronate in the cytosol. _UGD_RXN_Teas, encoded by G-8608 or MGI:1306785 or G-17652 or G-44002 or BSU35580 or G7091.
- Acetol + NADH + PROTON cy ⇌ (S)-Propane-1,2-diol + NAD+ in the cytosol. _RXN_8632_Teas, encoded by HS01502 or EG11904.
- PROTON cy + Methylglyoxal + NADPH ⇌ Acetol + NADP+ in the cytosol. _RXN0_4281_Teas, encoded by HS01502 or AT1G54870 or AT3G04000 or AT2G24190 or AT2G37770 or AT2G37760 or EG11648 or G7564 or G7558 or G7565 or G6967.
- D-Xylulose + ATP ⇌ PROTON cy + D-Xylulose 5-phosphate + ADP in the cytosol. _XYLULOKIN_RXN_Teas, encoded by G-9444 or G-9446 or G-9448 or G-10036 or G-10081 or EG11075.
- ATP + Pyridoxamine ⇌ PROTON cy + ADP + Pyridoxamine 5'-phosphate in the cytosol. _PYRAMKIN_RXN_Teas, encoded by G3O-10 or HS08466 or G7259.
- Phosphatidylserine + PROTON cy ⇌ L-1-PHOSPHATIDYL-ETHANOLAMINE + CO2 in the cytosol. _PHOSPHASERDECARB_RXN_Teas, encoded by HS01985 or AT5G57190 or AT4G25970 or AT4G16700 or EG10775.
- CDP-diacylglycerol(2-) + L-Serine ⇌ CMP + Phosphatidylserine + PROTON cy in the cytosol. _PHOSPHASERSYN_RXN_Teas, encoded by G-9858 or G-11081 or EG10781.
- PROTON cy + 3spyr → 2-sulfoacetaldehyde + CO2 in the cytosol. _R231_RXN_Teas, encoded by G-1626 or G-1625 or G-12226 or G-12227 or G-12233.
- L-Threonine O-3-phosphate + PROTON cy → D-1-Aminopropan-2-ol O-phosphate + CO2 in the cytosol. _41181_RXN_Teas, encoded by G-9854 or G-500 or G-80556.
- L-Threonine + ATP ⇌ L-Threonine O-3-phosphate + ADP + PROTON cy in the cytosol. _RXN_8626_Teas, encoded by G-80557 or G-80556 or G-10070.
- 3 NADPH + 5 PROTON cy + Sulfite ⇌ Hydrogen sulfide + 3 NADP+ + 3 H2O in the cytosol. _SULFITE_REDUCT_RXN_Teas, encoded by YJR137C or YFR030W or EG10190 or EG10191.
- O-Acetyl-L-serine + Hydrogen sulfide → L-Cysteine + Acetate + PROTON cy in the cytosol. _ACSERLY_RXN_Teas, encoded by AT4G14880 or AT2G43750 or AT3G59760 or G-16008 or G-58359 or EG10193 or EG10192.
- TRNA(Cys) + L-Cysteine + ATP ⇌ L-Cysteinyl-tRNA(Cys) + Diphosphate + AMP in the cytosol. _CYSTEINE__TRNA_LIGASE_RXN_Teas, encoded by EG10196.
- L-Glutamate + L-Cysteine + ATP ⇌ Gamma-L-Glutamyl-L-cysteine + ADP + Phosphate + PROTON cy in the cytosol. _GLUTCYSLIG_RXN_Teas, encoded by G-7664 or G-7663 or HS00434 or HS00071 or AT4G23100 or G-14594 or G-15982 or G-63034 or EG10418.
- Glycine + Gamma-L-Glutamyl-L-cysteine + ATP ⇌ Reduced glutathione + ADP + Phosphate + PROTON cy in the cytosol. _GLUTATHIONE_SYN_RXN_Teas, encoded by HS02174 or G-7662 or AT5G27380 or G-63035 or EG10419.
- Formaldehyde + Reduced glutathione ⇌ Hydroxymethylglutathione in the cytosol. _RXN_2961_Teas, encoded by G-3142.
- Hydroxymethylglutathione + NAD+ → S-Formylglutathione + NADH + PROTON cy in the cytosol. _RXN_2962_Teas, encoded by G-3141 or G-3121 or YDL168W or HS10601 or EG50010.
- S-Formylglutathione + H2O → PROTON cy + Formate + Reduced glutathione in the cytosol. _S_FORMYLGLUTATHIONE_HYDROLASE_RXN_Teas, encoded by G-3143 or EG12026 or G6208.
- Methylglyoxal + Reduced glutathione → (R)-S-Lactoylglutathione in the cytosol. _GLYOXI_RXN_Teas, encoded by YML004C or G-9881 or G6891.
- (R)-S-Lactoylglutathione + H2O → PROTON cy + Reduced glutathione + D-Lactate in the cytosol. _GLYOXII_RXN_Teas, encoded by YDR272W or EG12026 or G6475 or G6099.
- NAD+ + ATP ⇌ PROTON cy + NADP+ + ADP in the cytosol. _NAD_KIN_RXN_Teas, encoded by AT3G21070 or AT1G21640 or G3O-31684 or G3O-30162 or G3O-34081 or HS00233 or EG12192.
- PROTON cy + NMN + ATP ⇌ NAD+ + Diphosphate in the cytosol. _2771_RXN_Teas, encoded by G-6301 or G-6302 or G-9458 or YLR328W or YGR010W or HS10701 or HS08173 or HS08953 or EG11335.
- (1S)-1,4-anhydro-1-(4-hydroxyphenyl)-5-O-phosphonato-D-ribitol + 1-deoxy-1-(N6-lysino)-D-fructose + ATP ⇌ 4-(beta-D-ribofuranosyl)-N-succinylaminobenzene 5'-phosphate + ADP + Phosphate + 2 PROTON cy in the cytosol. _RXN_15741_Teas, encoded by G-34505.
- 4-(beta-D-ribofuranosyl)-N-succinylaminobenzene 5'-phosphate ⇌ (1S)-1-(4-aminophenyl)-1,4-anhydro-5-O-phosphonato-D-ribitol + Fumarate in the cytosol. _RXN_15742_Teas, encoded by G-34506.
- (1S)-1-(4-aminophenyl)-1,4-anhydro-5-O-phosphonato-D-ribitol + CPD-16954 → CPD-16955 + Diphosphate in the cytosol. _RXN_15734_Teas, encoded by G-11141.
- CPD-16955 + A(H2) ⇌ CPD-10767 + A in the cytosol. _RXN_10010_Teas, no gene assigned.
- 7,8-dihydromethanopterin + A(H2) ⇌ 5,6,7,8-tetrahydromethanopterin + A in the cytosol. _RXN_15555_Teas, encoded by G-27163.
- ATP + L-Glutamate + 5,6,7,8-tetrahydromethanopterin → PROTON cy + Tetrahydrosarcinapterin + ADP + Phosphate in the cytosol. _RXN_11103_Teas, encoded by G-11705.
- 2-amino-6-[1-hydroxyethyl]-7-methyl-7,8-dihydropterin + ATP ⇌ CPD-16954 + AMP + PROTON cy in the cytosol. _RXN_15733_Teas, encoded by G-15929.
- 4-Hydroxybenzoate + 5-Phospho-alpha-D-ribose 1-diphosphate + PROTON cy ⇌ (1S)-1,4-anhydro-1-(4-hydroxyphenyl)-5-O-phosphonato-D-ribitol + CO2 + Diphosphate in the cytosol. _RXN_8124_Teas, encoded by G-11117.
- L-2-Amino-3-oxobutanoate + PROTON cy → Aminoacetone + CO2 in the cytosol. _THREOSPON_RXN_Teas, no gene assigned.
- Aminoacetone + H2O + O2 → Methylglyoxal + Ammonia + Hydrogen peroxide in the cytosol. _AMACETOXID_RXN_Teas, encoded by EG13139.
- L-Threonine + NAD+ ⇌ L-2-Amino-3-oxobutanoate + NADH + PROTON cy in the cytosol. _THREODEHYD_RXN_Teas, encoded by EG12293 or EG10993.
- ATP + 5'-deoxyribose ⇌ ADP + 5-Deoxy-alpha-D-ribose-1-phosphate + PROTON cy in the cytosol. _RXN_21317_Teas, encoded by G-80671.
- 5-Deoxy-alpha-D-ribose-1-phosphate ⇌ 5-deoxyribulose 1-phosphate in the cytosol. _RXN_21315_Teas, encoded by G-80670 or G-15512.
- NADP+ + Flavodoxin (reduced) - obsolete ⇌ Flavodoxin (oxidized) - obsolete + NADPH + PROTON cy in the cytosol. _FLAVONADPREDUCT_RXN_Teas, encoded by SYNPCC7942_0978 or EG10628.
- D-Sorbitol 6-phosphate + NAD+ ⇌ Beta-D-Fructose 6-phosphate + NADH + PROTON cy in the cytosol. _SORBDEG_PWY_Teas, encoded by G-134 or G-9972 or EG10971.
- Phosphate + Beta-D-Fructose 6-phosphate → H2O + D-Erythrose 4-phosphate + Acetyl phosphate in the cytosol. _FRUCTOSE_6_PHOSPHATE_PHOSPHOKETOLASE_RXN_Teas, encoded by G-9716 or G-9717 or G-9941.
- Phosphoenolpyruvate + D-Erythrose 4-phosphate + H2O → 2-Dehydro-3-deoxy-D-arabino-heptonate 7-phosphate + Phosphate in the cytosol. _DAHPSYN_RXN_Teas, encoded by G-279 or EG10078 or EG10080 or EG10079.
- 2-Dehydro-3-deoxy-D-arabino-heptonate 7-phosphate → 3-Dehydroquinate + Phosphate in the cytosol. _3_DEHYDROQUINATE_SYNTHASE_RXN_Teas, encoded by EG10074 or YDR127W or G-280.
- 3-Dehydroquinate ⇌ H2O + 3-Dehydroshikimate in the cytosol. _3_DEHYDROQUINATE_DEHYDRATASE_RXN_Teas, encoded by G-281 or G-32 or G-11731 or G-11160 or YDR127W or G-11730 or G-11738 or AT3G06350 or EG10076.
- Beta-D-Fructose 6-phosphate ⇌ D-mannopyranose 6-phosphate in the cytosol. _MANNPISOM_RXN_Teas, encoded by G-10181 or G-10182 or G-58750 or EG10566.
- D-mannopyranose 6-phosphate ⇌ 1-O-phosphono-alpha-D-mannopyranose in the cytosol. _PHOSMANMUT_RXN_Teas, encoded by G-151 or G-10180 or AT2G45790 or G-43921 or EG10162.
- UDPglucose + Beta-D-Fructose 6-phosphate → 6-O-Phosphonosucrose + UDP + PROTON cy in the cytosol. _SUCROSE_PHOSPHATE_SYNTHASE_RXN_Teas, encoded by G-17675 or G-17674 or G-17673.
- NAD+ + FADH2 ⇌ FAD + NADH + 2 PROTON cy in the cytosol. _RXN_8506_Teas, encoded by G-11234 or G-11526 or G-80420 or G-80421 or G-80422 or EG10334.
- Bicarbonate + PROTON cy ⇌ CO2 + H2O in the cytosol. _RXN0_5224_Teas, encoded by G-11111 or AT3G01500 or G-43870 or G-43871 or HS05785 or TX72_RS11470 or TX72_RS09430 or TX72_RS01030 or TX72_RS11455 or TX72_RS11460 or TX72_RS11590 or TX72_RS11465 or TX72_RS01040 or TX72_RS01035 or TX72_RS07640 or TX72_RS11390 or TX72_RS10380 or TX72_RS11185 or TX72_RS08620 or TX72_RS08625 or TX72_RS08615 or EG10176 or EG12319.
- 2 PROTON cy + H2O + (-)-Ureidoglycolate → 2 Ammonia + CO2 + Glyoxylate in the cytosol. _UREIDOGLYCOLATE_HYDROLASE_RXN_Teas, encoded by AT5G43600.
- Trans-Dec-2-enoyl-[acyl-carrier protein] + NADH + PROTON cy ⇌ Decanoyl-ACP (n-C10:0ACP) + NAD+ in the cytosol. _RXN_9660_Teas, encoded by G-10792 or G185E-6762 or EG11528.
- 2-acetamido-4-O-(2-acetamido-2-deoxy-beta-D-mannopyranosyl)-2-deoxy-1-O-{[({[(2Z,6Z,10Z,14Z,18Z,22Z,26Z,30Z,34E,38E)-3,7,11,15,19,23,27,31,35,39,43-undecamethyltetratetraconta-2,6,10,14,18,22,26,30,34,38,42-undecaen-1-yl]oxy}phosphinato)oxy]phosphinato}-alpha-D-glucopyranose + CDPglycerol ⇌ PROTON cy + CPD-5802 + CMP in the cytosol. _TEICHOICSYN3_RXN_Teas, encoded by BSU35760 or G-44662 or G-44683.
- CPD-5802 + CDPglycerol ⇌ (Gro-P)n-Gro-P-ManNAc-GlcNAc-PP-undecaprenol + CMP in the cytosol. _TEICHOICSYN4_RXN_Teas, encoded by BSU35720 or G-44663.
- UDPglucose + (Gro-P)n-Gro-P-ManNAc-GlcNAc-PP-undecaprenol ⇌ Teichoic-P-Gro-Glc + UDP + PROTON cy in the cytosol. _TEICHOICSYN5_RXN_Teas, encoded by BSU35730.
- PROTON cy + Glycerol 3-phosphate + CTP ⇌ CDPglycerol + Diphosphate in the cytosol. _2_7_7_39_RXN_Teas, encoded by BSU35740 or G-44668 or G-44685.
- LFTYTUAZOPRMMI-ZYQOOJPVSA-L + Undecaprenyl diphospho N-acetyl-glucosamine ⇌ 2-acetamido-4-O-(2-acetamido-2-deoxy-beta-D-mannopyranosyl)-2-deoxy-1-O-{[({[(2Z,6Z,10Z,14Z,18Z,22Z,26Z,30Z,34E,38E)-3,7,11,15,19,23,27,31,35,39,43-undecamethyltetratetraconta-2,6,10,14,18,22,26,30,34,38,42-undecaen-1-yl]oxy}phosphinato)oxy]phosphinato}-alpha-D-glucopyranose + UDP + PROTON cy in the cytosol. _TEICHOICSYN2_RXN_Teas, encoded by BSU35750 or G-44661 or G-44684.
- 6-O-Phosphonosucrose + H2O → Sucrose + Phosphate in the cytosol. _SUCROSE_PHOSPHATASE_RXN_Teas, encoded by G-17676 or G-17673.
- Sucrose + Phosphate → Beta-D-fructose + 1-O-phosphono-alpha-D-glucopyranose in the cytosol. _SUCROSE_PHOSPHORYLASE_RXN_Teas, encoded by G-9706 or G-9707.
- Beta-D-fructose + ATP → PROTON cy + Beta-D-Fructose 6-phosphate + ADP in the cytosol. _FRUCTOKINASE_RXN_Teas, encoded by G-9681 or G-9695 or G-9704 or AT4G29130 or G-9868 or G-9932 or EG11288.
- Sucrose + H2O → Beta-D-fructose + D-Glucose in the cytosol. _32148_RXN_Teas, encoded by G-43901 or AT4G09510 or HS01688.
- 2e-06 GDP-D-mannose + 0.000448 Glycogen + 2.6e-05 Sucrose → Carbohydrates in the cytosol. _BM_Carbohydrates_Teas, no gene assigned.
- CPD-10767 + H2O → CPD-10768 + Phosphate in the cytosol. _RXN_10011_Teas, no gene assigned.
- CPD-10768 + 5-Phospho-alpha-D-ribose 1-diphosphate ⇌ CPD-10770 + Diphosphate in the cytosol. _RXN_10012_Teas, no gene assigned.
- CPD-10770 + ATP ⇌ CPD-10771 + AMP in the cytosol. _RXN_10013_Teas, no gene assigned.
- CPD-10771 + (S)-2-Hydroxyglutarate ⇌ 7,8-dihydromethanopterin + Diphosphate in the cytosol. _RXN_10014_Teas, no gene assigned.
- Unsulfurated-Sulfur-Acceptors + L-Cysteine → L-Alanine + S-sulfanyl-[sulfur acceptor] in the cytosol. _RXN_12588_Teas, encoded by G6906 or G3O-29283 or BSU29590 or HS01304 or G7325.
- O2 + H2O + Pyridoxamine 5'-phosphate → Ammonia + Hydrogen peroxide + Pyridoxal 5'-phosphate in the cytosol. _PMPOXI_RXN_Teas, encoded by G-15540 or YBR035C or HS03105 or EG11487.
- Phosphate + D-Xylulose 5-phosphate → H2O + Glyceraldehyde 3-phosphate + Acetyl phosphate in the cytosol. _PHOSPHOKETOLASE_RXN_Teas, encoded by G-9941 or G-9717 or G-9716.
- UDP-D-glucuronate ⇌ UDPgalacturonate in the cytosol. _UDP_GLUCURONATE_4_EPIMERASE_RXN_Teas, encoded by AT2G45310 or G-17651.
- 5-Phospho-alpha-D-ribose 1-diphosphate + Uracil → Diphosphate + UMP in the cytosol. _URACIL_PRIBOSYLTRANS_RXN_Teas, encoded by YHR128W or AT3G53900 or EG11332.
- UDP-N-acetyl-D-glucosamine + (2Z,6Z,10Z,14Z,18Z,22Z,26Z,30Z,34E,38E)-3,7,11,15,19,23,27,31,35,39,43-undecamethyltetratetraconta-2,6,10,14,18,22,26,30,34,38,42-undecaen-1-yl phosphate ⇌ Undecaprenyl diphospho N-acetyl-glucosamine + UMP in the cytosol. _GLCNACPTRANS_RXN_Teas, encoded by BSU35530 or G-17611 or G-44667 or G-44679 or EG10840.
- CDP + ATP → CTP + ADP in the cytosol. _CDPKIN_RXN_Teas, encoded by HS04463 or HS00300 or AT4G09320 or YKL067W or EG10650 or EG10032.
- 4.13333e-05 ATP + 6.75257e-05 UTP + 6.78765e-05 CTP + 8.75243e-05 GTP → RNA in the cytosol. _BM_RNA_Teas, no gene assigned.
- ATP + CMP ⇌ ADP + CDP in the cytosol. _RXN_11832_Teas, encoded by G-180 or HS08663 or AT5G26667 or YKL024C or EG11265.
- GDP-4-dehydro-6-deoxy-D-mannose + L-Glutamate → 2-GDP-(2S,3S,6R)-3-hydroxy-5-amino-6-methyl-3,6-dihydro-2H-pyran + 2-Oxoglutarate + H2O + PROTON cy in the cytosol. _RXN_8954_Teas, encoded by G-10352.
- 5'-Deoxyadenosine + H2O → 5'-deoxyribose + Adenine in the cytosol. _RXN0_6550_Teas, encoded by G-80672 or EG11090.
- L-Homoserine + ATP → PROTON cy + O-Phospho-L-homoserine + ADP in the cytosol. _HOMOSERKIN_RXN_Teas, encoded by G-80660 or G-1361 or G-11197 or EG10999.
- O-Phospho-L-homoserine + H2O → Phosphate + L-Threonine in the cytosol. _THRESYN_RXN_Teas, encoded by G-11198 or EG11000.
- L-Threonine → (2Z)-2-aminobut-2-enoic acid + H2O + PROTON cy in the cytosol. _RXN_15122_Teas, encoded by HS05952 or HS06616 or EG10990 or EG10493.
- (2Z)-2-aminobut-2-enoic acid → 2-iminiobutanoate in the cytosol. _RXN_15121_Teas, encoded by HS05952 or HS06616 or EG10990 or EG10493 or G-44600 or G-6564 or YAL012W or EG10582 or HS04050.
- TRNA(Thr) + L-Threonine + ATP ⇌ L-Threonyl-tRNA(Thr) + Diphosphate + AMP in the cytosol. _THREONINE__TRNA_LIGASE_RXN_Teas, encoded by EG11001.
- 5-Phospho-alpha-D-ribose 1-diphosphate + L-Glutamine + H2O → 5-Phospho-beta-D-ribosylamine + Diphosphate + L-Glutamate in the cytosol. _PRPPAMIDOTRANS_RXN_Teas, encoded by YMR300C or HS05157 or EG10794.
- ATP + Deamino-NAD+ + L-Glutamine + H2O → PROTON cy + L-Glutamate + AMP + Diphosphate + NAD+ in the cytosol. _NAD_SYNTH_GLN_RXN_Teas, encoded by YHR074W or HS10587 or EG10663.
- TRNA(Gln) + L-Glutamine + ATP ⇌ L-Glutaminyl-tRNA(Gln) + Diphosphate + AMP in the cytosol. _GLUTAMINE__TRNA_LIGASE_RXN_Teas, encoded by G-10742 or EG10390.
- Chorismate + L-Glutamine → PROTON cy + Anthranilate + L-Glutamate + Pyruvate in the cytosol. _ANTHRANSYN_RXN_Teas, encoded by G-239 or G-238 or G-2664 or G-2663 or G-10719 or G-12314 or G-12315 or G-12316 or G-12317 or EG11027 or EG11028.